# Phenylalanine, tyrosine and tryptophan biosynthesis - Wolbachia endosymbiont of Anopheles demeilloni
KEGG pathway wep00400
Organism: Wolbachia endosymbiont of Anopheles demeilloni (Prokaryotes > Bacteria > Alphaproteobacteria > Wolbachia)
Projected from a reference pathway through KEGG orthologs, so not all of it need apply to this organism.
Class: Metabolism > Amino acid metabolism

## Reactions
* Phenylpyruvate <=> L-Phenylalanine. L-Phenylalanine + 2-Oxoglutarate <=> Phenylpyruvate + L-Glutamate (R00694, EC 2.6.1.1). Catalysed by aspartate aminotransferase: JSQ73_002710.
* 3-(4-Hydroxyphenyl)pyruvate <=> L-Tyrosine. L-Tyrosine + 2-Oxoglutarate <=> 3-(4-Hydroxyphenyl)pyruvate + L-Glutamate (R00734, EC 2.6.1.1). Catalysed by aspartate aminotransferase: JSQ73_002710.
